Glycine and Serine Metabolism in an organism or community that the file does not name
Subsystem of SRR9222033.asm1 (Gibbons-Lab/2021_microbiome_course_data), a genome-scale metabolic model of an organism or community that the file does not name. It holds 10 reactions and 18 genes.
The model file names no subsystems; reactions are grouped by the subsystem or pathway that their identifiers have in BiGG, VMH, KEGG or MetaCyc, so a group may be only a fragment of its pathway.

- ATP + (R)-Glycerate -> D-Glycerate 2-phosphate + ADP + H+ in the cytosol. Glycerate kinase (EC 2.7.1.165, 2.7.1.31), encoded by k141_114_16.
- L-Aspartate 4-semialdehyde + H+ + NADH -> L-Homoserine + NAD+ in the cytosol. Homoserine dehydrogenase  NADH   irreversible (EC 1.1.1.3), encoded by k141_171_101 or k141_171_632.
- 3-Phospho-D-glycerate + NAD+ -> 3-Phosphohydroxypyruvate + H+ + NADH in the cytosol. Phosphoglycerate dehydrogenase (EC 1.1.1.95), encoded by k141_102_312 or k141_75_85.
- 3-Phosphohydroxypyruvate + L-Glutamate -> 2-Oxoglutarate + O-Phospho-L-serine in the cytosol. Phosphoserine transaminase (EC 2.6.1.52), encoded by k141_57_31.
- H2O + O-Phospho-L-serine -> Phosphate + L-Serine in the cytosol. Phosphoserine phosphatase (L-serine) (EC 3.1.3.3), encoded by k141_156_167 or k141_172_18 or (k141_156_167 and k141_171_159).
- L-Serine + 5,6,7,8-Tetrahydrofolate <-> Glycine + H2O + 5,10-Methylenetetrahydrofolate in the cytosol. Glycine hydroxymethyltransferase, reversible (EC 2.1.2.1), encoded by k141_37_18 or k141_58_23.
- Acetyl-CoA + Glycine <-> L-2-Amino-3-oxobutanoate + CoA in the cytosol. Glycine C-acetyltransferase (EC 2.3.1.29, 2.3.1.37), encoded by k141_117_76.
- NADP+ + L-Serine <-> 2-Aminomalonate semialdehyde + H+ + NADPH in the cytosol. L-serine dehydrogenase (EC 1.1.1.276), encoded by k141_63_28.
- L-Serine -> Ammonium + Pyruvate in the cytosol. L-serine deaminase (EC 4.3.1.15, 4.3.1.17, 4.3.1.19), encoded by k141_102_236 or k141_102_237 or k141_58_10 or (k141_102_236 and k141_102_237) or (k141_102_237 and k141_19_28) or (k141_19_27 and k141_19_28).
- D-Serine -> Ammonium + Pyruvate in the cytosol. D-serine deaminase (EC 4.3.1.18), encoded by k141_102_237.

Genes: k141_37_18, k141_58_23, k141_117_76, k141_114_16, k141_171_101, k141_171_632, k141_63_28, k141_102_312, k141_75_85, k141_57_31, k141_156_167, k141_172_18, k141_171_159, k141_102_237, k141_102_236, k141_58_10, k141_19_28, k141_19_27